AGORA2 Escherichia coli 6 0172: Valine, leucine, and isoleucine metabolism
Organism: Escherichia coli 6 0172
32 reactions and 35 genes.

reaction | equation | compartment | EC | gene rule | PMID
ACOADH2: acyl-CoA dehydrogenase (Isobutiryl-CoA) | 2 isobutyryl-CoA(4-) + O2 => 2 2-Methylprop-2-enoyl-CoA + 2 H2O | cytosol | 1.3.8.1 | BC30_RS22760 | -
ALAM: (2S)-alpha-Leucine 2,3-aminomutase | L-leucine <=> (3R)-beta-Leucine | cytosol | - | BC30_RS10175 | -
DHAD1: dihydroxy-acid dehydratase (2,3-dihydroxy-3-methylbutanoate) | (R)-2,3-Dihydroxy-3-methylbutanoate => 3-methyl-2-oxobutanoate + H2O | cytosol | 4.2.1.9 | 1005455.3.4844.peg | -
3MOBS: 3-methyl-2-oxobutanoate synthase | 3-Carboxy-3-hydroxy-4-methylpentanoate + CoA + H+ <=> 3-methyl-2-oxobutanoate + Acetyl-CoA + H2O | cytosol | 2.3.3.13, 4.1.3.12 | 1005455.3.203.peg | -
VALTA: Valine Transaminase | 2-Oxoglutarate + L-valine <=> 3-methyl-2-oxobutanoate + L-glutamate | cytosol | 2.6.1.42, 2.6.1.6 | 1005455.3.4843_18.peg | -
VPAMTr: Valine-pyruvate aminotransferase, reversible | Pyruvate + L-valine <=> 3-methyl-2-oxobutanoate + L-alanine | cytosol | 2.6.1.66 | 1005455.3.4600.peg | -
ILETA: Isoleucine Transaminase | 2-Oxoglutarate + L-isoleucine <=> 3-methyl-2-oxopentanoate + L-glutamate | cytosol | 2.6.1.42 | 1005455.3.4843_18.peg | -
OIVD3: 2-oxoisovalerate dehydrogenase (acylating; 3-methyl-2-oxopentanoate) | 3-methyl-2-oxopentanoate + CoA + NAD+ => 2-methylbutanoyl-CoA(4-) + CO2 + NADH | cytosol | 1.2.1.25 | - | -
ACOAD20: (S)-2-methylbutanoyl-CoA:oxygen 2,3-oxidoreductase | 2 2-methylbutanoyl-CoA(4-) + O2 => 2 2-methylcrotonoyl-CoA(4-) + 2 H2O | cytosol | 1.3.8.1 | BC30_RS22760 | -
LEUTA: Leucine Transaminase | 2-Oxoglutarate + L-leucine <=> 4-methyl-2-oxopentanoate + L-glutamate | cytosol | 2.6.1.42, 2.6.1.6, 2.6.1.67 | 1005455.3.4843_18.peg | -
OIVD1r: 2-oxoisovalerate dehydrogenase (acylating; 4-methyl-2-oxopentaoate) | 4-methyl-2-oxopentanoate + CoA + NAD+ <=> CO2 + Isovaleryl-CoA + NADH | cytosol | 1.2.1.25 | - | -
HIBD: 3 hydroxyisobutyrate dehydrogenase | 3-hydroxy-2-methylpropanoate + NAD+ => 2-methyl-3-oxopropanoate + H+ + NADH | cytosol | 1.1.1.31 | BC30_RS02100 or BC30_RS09840 | -
IPMD2: (2R,3S)-3-methylmalate:NAD+ oxidoreductase | D-erythro-3-Methylmalate + NAD+ => 2-Oxobutanoate + CO2 + NADH | cytosol | - | 1005455.3.202.peg | -
ACHBPL: (S)-2-Aceto-2-hydroxybutanoate pyruvate-lyase (carboxylating) | 2-Oxobutanoate + Hydroxy ethyl Thiamin diphosphate <=> (S)-2-Aceto-2-hydroxybutanoate + Thiamine diphosphate | cytosol | 2.2.1.6 | 1005455.3.207_6.peg or 1005455.3.208_7.peg or 1005455.3.4750_7.peg or 1005455.3.4751_6.peg or 1005455.3.4841_6.peg or 1005455.3.4842_7.peg | -
2AHBUTI: (S)-2-Aceto-2-hydroxybutanoate isomerase | (S)-2-Aceto-2-hydroxybutanoate <=> (R)-3-Hydroxy-3-methyl-2-oxopentanoate | cytosol | 1.1.1.86, 5.4.99.3 | (BC30_RS02445 or WP_001301798.1) or (BC30_RS02445 or WP_001301798.1) | -
23DHMPO: (R)-2,3-Dihydroxy-3-methylpentanoate:NADP+ oxidoreductase | (R)-2,3-Dihydroxy-3-methylpentanoate + NADP+ <=> (R)-3-Hydroxy-3-methyl-2-oxopentanoate + H+ + NADPH | cytosol | 1.1.1.86 | (BC30_RS02445 or WP_001301798.1) or (WP_001301798.1 or BC30_RS02445) | -
KARA2: ketol-acid reductoisomerase (2-Acetolactate) | (S)-2-Aceto-2-hydroxybutanoate + H+ + NADPH <=> (R)-2,3-Dihydroxy-3-methylpentanoate + NADP+ | cytosol | 1.1.1.86 | 1005455.3.4847.peg | -
DHAD2: Dihydroxy-acid dehydratase (2,3-dihydroxy-3-methylpentanoate) | (R)-2,3-Dihydroxy-3-methylpentanoate => 3-methyl-2-oxopentanoate + H2O | cytosol | 4.2.1.9 | 1005455.3.4844.peg | -
ACLS_a: pyruvatethiamin diphosphate acetaldehydetransferase | H+ + Pyruvate + Thiamine diphosphate => CO2 + Hydroxy ethyl Thiamin diphosphate | cytosol | 2.2.1.6 | ((BC30_RS02900 or BC30_RS02475 or BC30_RS23575) and (BC30_RS23570 or BC30_RS02470 or BC30_RS02905 or WP_001301948.1)) or (WP_000003820.1 or BC30_RS23405) or (WP_000751612.1 or WP_000168421.1) | -
ACLS_b: 2-Acetolactate pyruvate-lyase (carboxylating) | (S)-2-Acetolactate + Thiamine diphosphate <=> Hydroxy ethyl Thiamin diphosphate + Pyruvate | cytosol | 2.2.1.6 | 1005455.3.207_6.peg or 1005455.3.208_7.peg or 1005455.3.4750_7.peg or 1005455.3.4751_6.peg or 1005455.3.4841_6.peg or 1005455.3.4842_7.peg | -
ACLS: acetolactate synthase | H+ + 2 Pyruvate => (S)-2-Acetolactate + CO2 | cytosol | 2.2.1.6 | WP_000751612.1 or WP_000168421.1 | -
ALACI: (S)-2-Acetolactate isomerase | (S)-2-Acetolactate <=> 2-Oxo-3-hydroxyisovalerate | cytosol | 5.4.99.3, 1.1.1.86 | 1005455.3.4847.peg | -
KARA3: ketol-acid reductoisomerase (2,3-dihydroxy-3-methylbutanoate) | (R)-2,3-Dihydroxy-3-methylbutanoate + NADP+ <=> 2-Oxo-3-hydroxyisovalerate + H+ + NADPH | cytosol | 1.1.1.86 | 1005455.3.4847.peg | -
KARA1: ketol-acid reductoisomerase (2,3-dihydroxy-3-methylbutanoate) | (R)-2,3-Dihydroxy-3-methylbutanoate + NADP+ <=> (S)-2-Acetolactate + H+ + NADPH | cytosol | 1.1.1.86 | 1005455.3.4847.peg | -
LPAMS: Lipoamide synthase | S-Acetyldihydrolipoamide + Thiamine diphosphate => Hydroxy ethyl Thiamin diphosphate + lipoamide | cytosol | 1.2.4.1 | WP_000003820.1 or BC30_RS23405 | -
IPMDr: 3-isopropylmalate dehydrogenase (EC 1.1.1.85) | 3-Carboxy-2-hydroxy-4-methylpentanoate + NAD+ <=> 3-Carboxy-4-methyl-2-oxopentanoate + H+ + NADH | cytosol | 1.1.1.85 | 1005455.3.202.peg | -
OMCDC: 2-Oxo-4-methyl-3-carboxypentanoate decarboxylation | 3-Carboxy-4-methyl-2-oxopentanoate + H+ => 4-methyl-2-oxopentanoate + CO2 | cytosol | 1.1.1.85 | - | -
IPPMIa: 3-isopropylmalate dehydratase | 3-Carboxy-2-hydroxy-4-methylpentanoate <=> 2-Isopropylmaleate + H2O | cytosol | 4.2.1.33 | 1005455.3.200_16.peg or 1005455.3.201_15.peg | -
IPPMIb: 2-isopropylmalate hydratase | 2-Isopropylmaleate + H2O <=> 3-Carboxy-3-hydroxy-4-methylpentanoate | cytosol | 4.2.1.33 | 1005455.3.200_16.peg or 1005455.3.201_15.peg | -
MACCOAT: 2-Methylacetyl-CoA thiolase | 2-methylacetoacetyl-CoA(4-) + CoA => Acetyl-CoA + Propanoyl-CoA | cytosol | 2.3.1.16 | BC30_RS09835 or BC30_RS02105 | -
MMCD: Methylmalonyl Coenzyme A Decarboxylase | H+ + (S)-methylmalonyl-CoA(5-) => CO2 + Propanoyl-CoA | cytosol | 4.1.1.9 | BC30_RS06790 or WP_000122080.1 | -
MMCOAHL: (2R,3S)-2-methylmalyl-CoA hydro-lyase (2-methylfumaryl-CoA-forming) | L-erythro-3-Methylmalyl-CoA <=> H2O + H+ + Mesaconyl-CoA | cytosol | - | BC30_RS02100 or BC30_RS09840 | -